A KEGG organism pathway
Organism: Pseudoalteromonas sp. MM1 (Prokaryotes > Bacteria > other Gammaproteobacteria > Pseudoalteromonas)
Genes are placed on KEGG's reference pathway by orthology. The organism may not use every step.

Genes
- secY (PspMM1_29960): protein translocase subunit SecY [K03076]
- secE (PspMM1_02470): protein translocase subunit SecE [K03073]
- secG (PspMM1_09910): preprotein translocase subunit SecG [K03075]
- secD_1 (PspMM1_14530): protein translocase subunit SecD [K03072]
- secD_2 (PspMM1_28690): protein translocase subunit SecD [K03072]
- secF_1 (PspMM1_14540): protein-export membrane protein SecF [K03074]
- secF_2 (PspMM1_28680): protein-export membrane protein SecF [K03074]
- yajC (PspMM1_28700): preprotein translocase subunit YajC [K03210]
- yidC (PspMM1_32380): membrane protein insertase YidC [K03217]
- secA (PspMM1_02990): protein translocase subunit SecA [K03070; EC 7.4.2.8]
- secB (PspMM1_28270): protein-export protein SecB [K03071]
- ffh (PspMM1_10130): signal recognition particle protein [K03106; EC 3.6.5.4]
- PspMM1_28370: hypothetical protein [K03110]
- tatA (PspMM1_31280): Sec-independent protein translocase protein TatA [K03116]
- PspMM1_31290: hypothetical protein [K03117]
- tatC (PspMM1_31300): Sec-independent protein translocase protein TatC [K03118]
- PspMM1_18630: signal peptidase I [K03100; EC 3.4.21.89]
- PspMM1_19260: hypothetical protein [K03100; EC 3.4.21.89]
- lepB (PspMM1_24100): signal peptidase I [K03100; EC 3.4.21.89]
- lspA (PspMM1_22740): lipoprotein signal peptidase [K03101; EC 3.4.23.36]

Name of this pathway: Protein export - Pseudoalteromonas sp. MM1
KEGG pathway psmm03060
Class: Genetic Information Processing > Folding, sorting and degradation

The protein export is the active transport of proteins from the cytoplasm to the exterior of the cell, or to the periplasmic compartment in Gram-negative bacteria. The sec dependent pathway is the general protein export system that transports newly synthesized proteins into or across the cell membrane. The translocation channel is formed from a conserved trimeric membrane protein complex, called the Sec61/SecY complex. The twin-arginine translocation (Tat) pathway is another protein transport system that transports folded proteins in bacteria, archaea, and chloroplasts. Many Tat systems comprise three functionally different membrane proteins, TatA, TatB, and TatC, but TatA and TatE seem to have overlapping functions, with TatA having by far the more important role.
